SRR9206431.asm1 (Gibbons-Lab/2021_microbiome_course_data): Carbohydrates and related molecules
Organism: an organism or community that the file does not name
10 reactions and 7 genes.
The model file names no subsystems; reactions are grouped by the subsystem or pathway that their identifiers have in BiGG, VMH, KEGG or MetaCyc, so a group may be only a fragment of its pathway.

- Aminoacetaldehyde C2H5NO + H2O + NAD+ => Glycine + 2 H+ + NADH in the cytosol. Aldehyde dehydrogenase  aminoacetaldehyde  NAD, no gene assigned.
- D Galactarate => 5 Dehydro 4 deoxy D glucarate + H2O in the cytosol. Galactarate dehydratase (EC 4.2.1.42), encoded by k141_12_26.
- 5 Dehydro 4 deoxy D glucarate + H+ => 2 5 Dioxopentanoate + CO2 + H2O in the cytosol. 5 dehydro 4 deoxyglucarate dehydratase, no gene assigned.
- 2 Glyoxylate + H+ => 2 Hydroxy 3 oxopropanoate + CO2 in the cytosol. Glyoxalate carboligase (EC 4.1.1.47), encoded by k141_40_6.
- (R)-Glycerate + NAD+ <=> 2 Hydroxy 3 oxopropanoate + H+ + NADH in the cytosol. 2 hydroxy 3 oxopropionate reductase  NAD (EC 1.1.1.60), no gene assigned.
- 2-Inosose + ATP => ADP + Dihydroxyacetone phosphate + 2 H+ + Malonate semialdehyde in the cytosol. Inositol catabolic reactions  lumped, encoded by k141_18_17 and k141_40_6 and k141_43_30.
- Alpha L Arabinan + 3 H2O => 3 L-Arabinose in the extracellular space. Alpha N arabinofuranosidase, encoded by k141_66_112.
- 2-Methylcitrate <=> Methylisocitrate in the cytosol. Methyl cis aconitase, no gene assigned.
- Beta D glucose 6 phosphate <=> Beta D Glucose 1 phosphate in the cytosol. B phosphoglucomutase (EC 5.4.2.6), encoded by k141_58_19.
- FADH2 [cytosol] + 2 H+ [extracellular space] + Menaquinone 7 [cytosol] => FAD [cytosol] + 2 H+ [cytosol] + Menaquinol 7 [cytosol]. Succinate dehydrogenase, encoded by k141_113_68.